A KEGG organism pathway
Organism: Coxiella endosymbiont of Amblyomma sculptum (Prokaryotes > Bacteria > other Gammaproteobacteria > Coxiella)
Derived from the reference map by orthology, which does not show that the pathway is active here.

## Reaction sequence 1
(1) Pantothenate => D-4'-Phosphopantothenate. ATP + Pantothenate <=> ADP + D-4'-Phosphopantothenate (R03018, EC 2.7.1.33). Catalysed by type I pantothenate kinase: EGQ50_01455.
(2) D-4'-Phosphopantothenate => (R)-4'-Phosphopantothenoyl-L-cysteine. CTP + D-4'-Phosphopantothenate + L-Cysteine <=> CMP + Diphosphate + (R)-4'-Phosphopantothenoyl-L-cysteine (R04231, EC 6.3.2.5). Catalysed by phosphopantothenoylcysteine decarboxylase / phosphopantothenate---cysteine ligase: coaBC (EGQ50_02300).
(3) (R)-4'-Phosphopantothenoyl-L-cysteine => Pantetheine 4'-phosphate. (R)-4'-Phosphopantothenoyl-L-cysteine <=> Pantetheine 4'-phosphate + CO2 (R03269, EC 4.1.1.36). Catalysed by phosphopantothenoylcysteine decarboxylase / phosphopantothenate---cysteine ligase: coaBC.
(4) Pantetheine 4'-phosphate <=> Dephospho-CoA. ATP + Pantetheine 4'-phosphate <=> Diphosphate + Dephospho-CoA (R03035, EC 2.7.7.3). Catalysed by pantetheine-phosphate adenylyltransferase: EGQ50_01730.
(5) Dephospho-CoA => CoA. ATP + Dephospho-CoA <=> ADP + CoA (R00130, EC 2.7.1.24). Catalysed by dephospho-CoA kinase: EGQ50_01400.

## Reaction sequence 2 (genes listed for only part of it)
(1) L-Valine <=> 3-Methyl-2-oxobutanoic acid. L-Valine + 2-Oxoglutarate <=> 3-Methyl-2-oxobutanoic acid + L-Glutamate (R01214, EC 2.6.1.42). Catalysed by branched-chain amino acid aminotransferase: EGQ50_01120.
(2) 3-Methyl-2-oxobutanoic acid => 2-Dehydropantoate. 5,10-Methylenetetrahydrofolate + 3-Methyl-2-oxobutanoic acid + H2O <=> Tetrahydrofolate + 2-Dehydropantoate (R01226, EC 2.1.2.11). Catalysed by 3-methyl-2-oxobutanoate hydroxymethyltransferase: panB (EGQ50_01925).
(3) 2-Dehydropantoate <=> (R)-Pantoate. Reaction R02472. No gene is listed for this step.
(4) New starting compound: L-Aspartate => beta-Alanine. Reaction R00489. No gene is listed for this step.
(5) (R)-Pantoate + beta-Alanine => Pantothenate. ATP + (R)-Pantoate + beta-Alanine <=> AMP + Diphosphate + Pantothenate (R02473, EC 6.3.2.1). Catalysed by pantoate--beta-alanine ligase: panC (EGQ50_01920).

## Further reactions
CoA + Apo-[acyl-carrier protein] => Acyl-carrier protein + Adenosine 3',5'-bisphosphate. CoA + Apo-[acyl-carrier protein] <=> Adenosine 3',5'-bisphosphate + Acyl-carrier protein (R01625, EC 2.7.8.-). Catalysed by 4'-phosphopantetheinyl transferase: EGQ50_01470.
Pantetheine => Pantetheine 4'-phosphate. ATP + Pantetheine <=> ADP + Pantetheine 4'-phosphate (R02971, EC 2.7.1.33). Catalysed by type I pantothenate kinase: EGQ50_01455.
N-((R)-Pantothenoyl)-L-cysteine => (R)-4'-Phosphopantothenoyl-L-cysteine. ATP + N-((R)-Pantothenoyl)-L-cysteine <=> ADP + (R)-4'-Phosphopantothenoyl-L-cysteine (R04391, EC 2.7.1.33). Catalysed by type I pantothenate kinase: EGQ50_01455.

The pathway described above: Pantothenate and CoA biosynthesis - Coxiella endosymbiont of Amblyomma sculptum
KEGG pathway cend00770
Class: Metabolism > Metabolism of cofactors and vitamins

## Modules complete in this genome
Coenzyme A biosynthesis, pantothenate => CoA (M00120)
